Path2Models BMID000000140400: genome-scale metabolic model of Eubacterium limosum (strain KIST612)
Generated automatically from KEGG and MetaCyc with the SuBliMinaL Toolbox for the Path2Models project (PMID 24180668). The file also holds 1379 placeholder transport steps without genes, one for each metabolite, which are not listed.

The model has 1386 reactions, 2697 metabolites and 1205 genes. Metabolites by compartment: intracellular 1332, extracellular 1332, biomass 33.
The model assigns no subsystems; reactions are grouped by the KEGG pathway of their KEGG reaction, so a group may be only a fragment of its pathway. Arrows are two-way because the pipeline did not curate directions.

Subsystems (reactions, genes):
- Reactions with no subsystem: 456, 348
- Purine metabolism: 77, 106
- Pyrimidine metabolism: 55, 55
- Porphyrin and chlorophyll metabolism: 44, 50
- Amino sugar and nucleotide sugar metabolism: 43, 58
- Fatty acid biosynthesis: 42, 10
- Cysteine and methionine metabolism: 39, 52
- Glycolysis / Gluconeogenesis: 37, 80
- Arginine and proline metabolism: 36, 46
- Pyruvate metabolism: 32, 65
- Phenylalanine, tyrosine and tryptophan biosynthesis: 32, 49
- Methane metabolism: 30, 89
- Glycine, serine and threonine metabolism: 30, 59
- Carbon fixation pathways in prokaryotes: 29, 75
- Alanine, aspartate and glutamate metabolism: 28, 49
- Aminoacyl-tRNA biosynthesis: 26, 44
- Pentose phosphate pathway: 25, 50
- Glyoxylate and dicarboxylate metabolism: 25, 41
- One carbon pool by folate: 24, 30
- Valine, leucine and isoleucine biosynthesis: 24, 30
- Butanoate metabolism: 22, 45
- Pantothenate and CoA biosynthesis: 22, 40
- Fructose and mannose metabolism: 20, 34
- Citrate cycle (TCA cycle): 20, 40
- Starch and sucrose metabolism: 20, 29
- Carbon fixation in photosynthetic organisms: 19, 46
- Nicotinate and nicotinamide metabolism: 18, 21
- Valine, leucine and isoleucine degradation: 17, 32
- Terpenoid backbone biosynthesis: 17, 20
- Lysine biosynthesis: 16, 27
- Glycerophospholipid metabolism: 16, 31
- Folate biosynthesis: 16, 12
- Peptidoglycan biosynthesis: 15, 20
- Vitamin B6 metabolism: 15, 8
- Glycerolipid metabolism: 14, 34
- Glutathione metabolism: 13, 10
- Thiamine metabolism: 13, 15
- Galactose metabolism: 12, 19
- Propanoate metabolism: 12, 25
- Nitrogen metabolism: 12, 17
- Phenylalanine metabolism: 12, 14
- Riboflavin metabolism: 11, 11
- Biotin metabolism: 11, 10
- Histidine metabolism: 10, 19
- Pentose and glucuronate interconversions: 9, 20
- Sulfur metabolism: 9, 13
- Selenocompound metabolism: 9, 13
- Fatty acid degradation: 8, 8
- Benzoate degradation: 8, 10
- Cyanoamino acid metabolism: 8, 9
- Aminobenzoate degradation: 8, 5
- Ascorbate and aldarate metabolism: 7, 10
- Ubiquinone and other terpenoid-quinone biosynthesis: 7, 7
- D-Glutamine and D-glutamate metabolism: 7, 20
- Tyrosine metabolism: 7, 8
- Tryptophan metabolism: 6, 8
- Taurine and hypotaurine metabolism: 6, 12
- C5-Branched dibasic acid metabolism: 6, 14
- Streptomycin biosynthesis: 6, 13
- Carotenoid biosynthesis: 6, 4
- Biosynthesis of unsaturated fatty acids: 5, 4
- beta-Alanine metabolism: 5, 5
- Lysine degradation: 4, 7
- Polyketide sugar unit biosynthesis: 4, 11
- Fatty acid elongation: 3, 3
- Glucosinolate biosynthesis: 3, 7
- Phosphonate and phosphinate metabolism: 3, 3
- alpha-Linolenic acid metabolism: 3, 1
- D-Arginine and D-ornithine metabolism: 3, 0
- Novobiocin biosynthesis: 2, 7
- Isoquinoline alkaloid biosynthesis: 2, 5
- Tropane, piperidine and pyridine alkaloid biosynthesis: 2, 7
- Caprolactam degradation: 2, 2
- Butirosin and neomycin biosynthesis: 2, 2
- Xylene degradation: 2, 1
- Arachidonic acid metabolism: 2, 1
- Chloroalkane and chloroalkene degradation: 2, 3
- Lipoic acid metabolism: 2, 2
- Primary bile acid biosynthesis: 2, 4
- D-Alanine metabolism: 2, 4
- Styrene degradation: 2, 2
- Steroid biosynthesis: 2, 1
- Sesquiterpenoid and triterpenoid biosynthesis: 2, 1
- Inositol phosphate metabolism: 1, 6
- Synthesis and degradation of ketone bodies: 1, 1
- Benzoxazinoid biosynthesis: 1, 3
- Biosynthesis of vancomycin group antibiotics: 1, 2
- Tetracycline biosynthesis: 1, 4
- Aflatoxin biosynthesis: 1, 4
- Chlorocyclohexane and chlorobenzene degradation: 1, 2
- Nitrotoluene degradation: 1, 9
- Ether lipid metabolism: 1, 2
- Zeatin biosynthesis: 1, 1
- Phenylpropanoid biosynthesis: 1, 1
- Biosynthesis of ansamycins: 1, 3
- Retinol metabolism: 1, 2
- Dioxin degradation: 1, 0
- Toluene degradation: 1, 1
- Polycyclic aromatic hydrocarbon degradation: 1, 0

Biomass reaction BIOMASS_REACTION: glycine + L-tyrosine zwitterion + L-aspartate(1-) + L-lysinium(1+) + L-threonine zwitterion + L-isoleucine zwitterion + L-leucine zwitterion + L-valine zwitterion + L-argininium(1+) + L-asparagine zwitterion + glutamate(1-) + L-glutamine zwitterion + L-proline + L-histidine zwitterion + L-alanine zwitterion + L-serine + L-cysteine zwitterion + L-methionine zwitterion + L-phenylalanine + L-tryptophan zwitterion + AMP + GMP(3-) + CMP + UMP(2-) + dAMP + dGMP(2-) + dCMP(2-) + dTMP + glycogen + ATP => ADP + phosphate + biomass